AGORA 1.03 Tatumella ptyseos ATCC 33301: Terpenoid backbone biosynthesis
Organism: Tatumella ptyseos ATCC 33301
13 reactions and 7 genes.

- Glyceraldehyde 3-phosphate + proton + pyruvate -> carbon dioxide + 1-deoxy-D-xylulose 5-phosphate in the cytosol. 1-deoxy-D-xylulose 5-phosphate synthase (EC 2.2.1.7), encoded by g.206562.CDS.664.
- 1-deoxy-D-xylulose 5-phosphate + proton + Nicotinamide adenine dinucleotide phosphate - reduced <-> 2-C-methyl-D-erythritol 4-phosphate + Nicotinamide adenine dinucleotide phosphate in the cytosol. 1-deoxy-D-xylulose reductoisomerase, reversible, encoded by g.206562.CDS.1624.
- 2-C-methyl-D-erythritol 4-phosphate + CTP + proton -> 4-(cytidine 5-diphospho)-2-C-methyl-D-erythritol + Diphosphate in the cytosol. 2-C-methyl-D-erythritol 4-phosphate cytidylyltransferase (EC 2.7.7.60), encoded by g.206562.CDS.321.
- 4-(cytidine 5-diphospho)-2-C-methyl-D-erythritol + ATP -> 2-phospho-4-(cytidine 5-diphospho)-2-C-methyl-D-erythritol + ADP + proton in the cytosol. 4-(cytidine 5-diphospho)-2-C-methyl-D-erythritol kinase (EC 2.7.1.148), encoded by g.206562.CDS.3222.
- 2-phospho-4-(cytidine 5-diphospho)-2-C-methyl-D-erythritol -> 2-C-methyl-D-erythritol 2,4-cyclodiphosphate + CMP in the cytosol. 2-C-methyl-D-erythritol 2,4-cyclodiphosphate synthase (EC 4.6.1.12), encoded by g.206562.CDS.160.
- 2-C-methyl-D-erythritol 2,4-cyclodiphosphate + Nicotinamide adenine dinucleotide - reduced -> 1-hydroxy-2-methyl-2-(E)-butenyl 4-diphosphate + Water + Nicotinamide adenine dinucleotide in the cytosol. 2C-methyl-D-erythritol 2,4 cyclodiphosphate dehydratase, encoded by g.206562.CDS.2776.
- 1-hydroxy-2-methyl-2-(E)-butenyl 4-diphosphate + proton + Nicotinamide adenine dinucleotide - reduced -> Dimethylallyl diphosphate + Water + Nicotinamide adenine dinucleotide in the cytosol. 1-hydroxy-2-methyl-2-(E)-butenyl 4-diphosphate reductase (dmpp) (EC 1.17.1.2), encoded by g.206562.CDS.675.
- 1-hydroxy-2-methyl-2-(E)-butenyl 4-diphosphate + proton + Nicotinamide adenine dinucleotide phosphate - reduced <-> Dimethylallyl diphosphate + Water + Nicotinamide adenine dinucleotide phosphate in the cytosol. 4-hydroxy-3-methylbut-2-enyl diphosphate reductase (NADP), reversible, encoded by g.206562.CDS.675.
- 1-hydroxy-2-methyl-2-(E)-butenyl 4-diphosphate + proton + Nicotinamide adenine dinucleotide - reduced -> Water + Isopentenyl diphosphate + Nicotinamide adenine dinucleotide in the cytosol. 1-hydroxy-2-methyl-2-(E)-butenyl 4-diphosphate reductase (ipdp) (EC 1.17.1.2), encoded by g.206562.CDS.675.
- all-trans-Heptaprenyl diphosphate + Isopentenyl diphosphate -> all-trans-Octaprenyl diphosphate + Diphosphate in the cytosol. all-trans-Heptaprenyltransferase, encoded by unknown gene.
- all-trans-Hexaprenyl diphosphate + Isopentenyl diphosphate -> all-trans-Heptaprenyl diphosphate + Diphosphate in the cytosol. trans-hexaprenyltranstransferase (EC 2.5.1.-), encoded by unknown gene.
- Farnesyl diphosphate + 3 Isopentenyl diphosphate -> all-trans-Hexaprenyl diphosphate + 3 Diphosphate in the cytosol. Hexaprenyl-pyrophosphate-synthase, encoded by unknown gene.
- 1-hydroxy-2-methyl-2-(E)-butenyl 4-diphosphate + proton + Nicotinamide adenine dinucleotide phosphate - reduced -> Water + Isopentenyl diphosphate + Nicotinamide adenine dinucleotide phosphate in the cytosol. isopentenyl-diphosphateNAD(P)+ oxidoreductase, encoded by g.206562.CDS.675.

Genes: g.206562.CDS.3222, g.206562.CDS.675, g.206562.CDS.1624, g.206562.CDS.664, g.206562.CDS.2776, g.206562.CDS.160, g.206562.CDS.321